Cardiolipin Biosynthesis CL(8:0/10:0/i-17:0/24:0) (SMP0306737)

Organism: Mus musculus
Category: Metabolite Pathway / Metabolic

Description
Cardiolipin (CL) is an important component of the inner mitochondrial membrane where it constitutes about 20% of the total lipid composition. It is essential for the optimal function of numerous enzymes that are involved in mitochondrial energy metabolism (Wikipedia). Cardiolipin biosynthesis occurs mainly in the mitochondria, but there also exists an alternative synthesis route for CDP-diacylglycerol that takes place in the endoplasmic reticulum. This second route may supplement this pathway. All membrane-localized enzymes are coloured dark green in the image. First, dihydroxyacetone phosphate (or glycerone phosphate) from glycolysis is used by the cytosolic enzyme glycerol-3-phosphate dehydrogenase [NAD(+)] to synthesize sn-glycerol 3-phosphate. Second, the mitochondrial outer membrane enzyme glycerol-3-phosphate acyltransferase esterifies an acyl-group to the sn-1 position of sn-glycerol 3-phosphate to form 1-acyl-sn-glycerol 3-phosphate (lysophosphatidic acid or LPA). Third, the enzyme 1-acyl-sn-glycerol-3-phosphate acyltransferase converts LPA into phosphatidic acid (PA or 1,2-diacyl-sn-glycerol 3-phosphate) by esterifying an acyl-group to the sn-2 position of the glycerol backbone. PA is then transferred to the inner mitochondrial membrane to continue cardiolipin synthesis. Fourth, magnesium-dependent phosphatidate cytidylyltransferase catalyzes the conversion of PA into CDP-diacylglycerol. Fifth, CDP-diacylglycerol--glycerol-3-phosphate 3-phosphatidyltransferase synthesizes phosphatidylglycerophosphate (PGP). Sixth, phosphatidylglycerophosphatase and protein-tyrosine phosphatase dephosphorylates PGP to form phosphatidylglycerol (PG). Last, cardiolipin synthase catalyzes the synthesis of cardiolipin by transferring a phosphatidyl group from a second CDP-diacylglycerol to PG. It requires a divalent metal cation cofactor.

References
PMID 3027100, PMID 3755721, PMID 3015943, PMID 1721057, PMID 16682971, PMID 16141072